Lactobacillus acidipiscis strain JCM 10692 (Tjmoutinho/Lactobacillus): Exchange and demand reactions
Organism: Ligilactobacillus acidipiscis
99 reactions.

Boundary reactions, extracellular, both ways: H+; Nitrite; L-methionine R-oxide; Pb; Glycine; L-alanylglycine; ala-L-Thr-L; ala-L-glu-L; Salicin; Cd2+; GLUM; D-Fructose; H2O; L-Glutamate; Na+; Cu2+; L-Arabinose; D-Mannitol; Cys-Gly; GLCN; L-Arginine; Ornithine; Fe2+; Maltose; Glycerol; Gly-Met; Phosphate; L-Methionine; Choline sulfate; Zn2+; Choline; ala-L-asp-L; Sucrose; Dulcose; Gly-Phe; D-Serine; L-Serine; Xylose; D-Methionine; N-Acetyl-D-glucosamine; Butyro-betaine; Gly-Cys; Ursin; LACT; XAN; Gly-Gln; Sorbitol; D-Alanine; Galactose; Mg; L-Malate; D-Mannose; L-Lysine; BET; Gly-Tyr; fe3; Mn2+; Co2+; ARSENOBETAINE; L-Methionine S-oxide; 2-Oxoglutarate; Hg2+; Ala-Leu; gly-asp-L; D-Glucose; TRHL; D-Ribose; HYXN; crotonobetaine; gly-pro-L; Gly-Leu; BIOT; O2; gly-glu-L; Ala-Gln; Uracil; met-L-ala-L; gly-asn-L; K+; Ala-His; CELB; CO2; L-Valine; Heme; Menaquinone 7; L-Isoleucine; PAN; Spermidine; Thiamine phosphate; Nicotinamide ribonucleotide; Sulfate; ocdca; Riboflavin; L-Tryptophan; Lanosterol; Folate; Ca2+; Cl-.

Boundary reactions, cytosol, both ways: Biomass.